# Cardiolipin Biosynthesis CL(16:0/18:3(9Z,12Z,15Z)/20:4(8Z,11Z,14Z,17Z)/22:0) (SMP0098618, PW099641)

Organism: Drosophila melanogaster
Category: Metabolite Pathway / Metabolic

## Summary
Cardiolipin (CL) is an important component of the inner mitochondrial membrane where it constitutes about 20% of the total lipid composition. It is essential for the optimal function of numerous enzymes that are involved in mitochondrial energy metabolism (Wikipedia). Cardiolipin biosynthesis occurs mainly in the mitochondria, but there also exists an alternative synthesis route for CDP-diacylglycerol that takes place in the endoplasmic reticulum. This second route may supplement this pathway. All membrane-localized enzymes are coloured dark green in the image. First, dihydroxyacetone phosphate (or glycerone phosphate) from glycolysis is used by the cytosolic enzyme glycerol-3-phosphate dehydrogenase [NAD(+)] to synthesize sn-glycerol 3-phosphate. Second, the mitochondrial outer membrane enzyme glycerol-3-phosphate acyltransferase esterifies an acyl-group to the sn-1 position of sn-glycerol 3-phosphate to form 1-acyl-sn-glycerol 3-phosphate (lysophosphatidic acid or LPA). Third, the enzyme 1-acyl-sn-glycerol-3-phosphate acyltransferase converts LPA into phosphatidic acid (PA or 1,2-diacyl-sn-glycerol 3-phosphate) by esterifying an acyl-group to the sn-2 position of the glycerol backbone. PA is then transferred to the inner mitochondrial membrane to continue cardiolipin synthesis. Fourth, magnesium-dependent phosphatidate cytidylyltransferase catalyzes the conversion of PA into CDP-diacylglycerol. Fifth, CDP-diacylglycerol--glycerol-3-phosphate 3-phosphatidyltransferase synthesizes phosphatidylglycerophosphate (PGP). Sixth, phosphatidylglycerophosphatase and protein-tyrosine phosphatase dephosphorylates PGP to form phosphatidylglycerol (PG). Last, cardiolipin synthase catalyzes the synthesis of cardiolipin by transferring a phosphatidyl group from a second CDP-diacylglycerol to PG. It requires a divalent metal cation cofactor.

## Proteins
Phosphatidate cytidylyltransferase (CdsA-RA, B6IDT4); BcDNA.GH07066 (mino, Q9Y137); 1-acyl-sn-glycerol-3-phosphate acyltransferase (Agpat1, Q9VYJ4); Glycerol-3-phosphate dehydrogenase [NAD(+)], cytoplasmic (Gpdh, Q9VML0); CDP-diacylglycerol--glycerol-3-phosphate 3-phosphatidyltransferase (PL D, Q9VE36); Phosphatidylglycerophosphatase and protein-tyrosine phosphatase 1 (PTPMT1, Q9VCI6); Probable cardiolipin synthase (CMP-forming) (CLS, Q9VBN4)

## Metabolites
CDP-DG(16:0/18:3(9Z,12Z,15Z)); CDP-DG(20:4(8Z,11Z,14Z,17Z)/22:0); CL(16:0/18:3(9Z,12Z,15Z)/20:4(8Z,11Z,14Z,17Z)/22:0); Coenzyme A; Cytidine monophosphate; Cytidine triphosphate; Dihydroxyacetone phosphate; Glycerol 3-phosphate; Hydrogen Ion; LPA(16:0/0:0); NAD; NADH; PA(16:0/18:3(9Z,12Z,15Z)); PG(16:0/18:3(9Z,12Z,15Z)); PGP(16:0/18:3(9Z,12Z,15Z)); Palmityl-CoA; Phosphate; Pyrophosphate; Water; alpha-Linolenoyl-CoA

## Reactions
1. NADH + Dihydroxyacetone phosphate + Hydrogen Ion => NAD + Glycerol 3-phosphate; enzyme: Glycerol-3-phosphate dehydrogenase [NAD(+)], cytoplasmic (Gpdh)
2. Palmityl-CoA + Glycerol 3-phosphate => Coenzyme A + LPA(16:0/0:0); enzyme: BcDNA.GH07066 (mino)
3. alpha-Linolenoyl-CoA + LPA(16:0/0:0) => Coenzyme A + PA(16:0/18:3(9Z,12Z,15Z)); enzyme: 1-acyl-sn-glycerol-3-phosphate acyltransferase (Agpat1)
4. Transport: PA(16:0/18:3(9Z,12Z,15Z)) [Mitochondrial Outer Membrane] => PA(16:0/18:3(9Z,12Z,15Z)) [Mitochondrial Inner Membrane]
5. PA(16:0/18:3(9Z,12Z,15Z)) + Cytidine triphosphate => CDP-DG(16:0/18:3(9Z,12Z,15Z)) + Pyrophosphate; enzyme: Phosphatidate cytidylyltransferase (CdsA-RA); EC 2.7.7.41
6. CDP-DG(16:0/18:3(9Z,12Z,15Z)) + Glycerol 3-phosphate => Cytidine monophosphate + PGP(16:0/18:3(9Z,12Z,15Z)); enzyme: CDP-diacylglycerol--glycerol-3-phosphate 3-phosphatidyltransferase (PL D); EC 2.7.8.5
7. Water + PGP(16:0/18:3(9Z,12Z,15Z)) => PG(16:0/18:3(9Z,12Z,15Z)) + Phosphate; enzyme: Phosphatidylglycerophosphatase and protein-tyrosine phosphatase 1 (PTPMT1)
8. CDP-DG(20:4(8Z,11Z,14Z,17Z)/22:0) + PG(16:0/18:3(9Z,12Z,15Z)) => Cytidine monophosphate + CL(16:0/18:3(9Z,12Z,15Z)/20:4(8Z,11Z,14Z,17Z)/22:0); enzyme: Probable cardiolipin synthase (CMP-forming) (CLS)

## Linked pathways
Glycolysis via Dihydroxyacetone phosphate

## References
PMID 21676256, PMID 22409430, PMID 21985965, PMID 10731132, PMID 12537568, PMID 12537572